One subsystem of Path2Models BMID000000141795, a genome-scale metabolic model of Thermococcus gammatolerans (strain DSM 15229 / JCM 11827 / EJ3): 18 reactions and 26 genes.
The model assigns no subsystems; reactions are grouped by the KEGG pathway of their KEGG reaction, so a group may be only a fragment of its pathway. Arrows are two-way because the pipeline did not curate directions.

reaction | equation | compartment | EC | gene rule | PMID
(S)-malate hydro-lyase (fumarate-forming) | H2O + fumarate(2-) ⇌ (S)-malate | intracellular | 4.2.1.2 | TGAM_RS01610 or TGAM_RS01615 or MetaCyc_GHFT_323_MONOMER or MetaCyc_GHFT_324_MONOMER | -
(S)-malate:NAD+ oxidoreductase | H(+) + NADH(2-) + oxaloacetate ⇌ NAD(+) + (S)-malate | intracellular | 1.1.1.299, 1.1.1.37, 1.1.1.38 | - | -
enzyme N6-(dihydrolipoyl)lysine:NAD+ oxidoreductase | H(+) + NADH(2-) + Enzyme N6-(lipoyl)lysine ⇌ dihydrolipoylprotein + NAD(+) | intracellular | 1.8.1.4 | TGAM_RS06960 or TGAM_RS06965 or TGAM_RS06970 or TGAM_RS06985 or TGAM_RS06990 or TGAM_RS06995 or TGAM_RS07000 or porB or porA or porD or TGAM_RS01335 or porA or TGAM_RS01350 | -
succinyl-CoA:enzyme N6-(dihydrolipoyl)lysine S-succinyltransferase | dihydrolipoylprotein + succinyl-CoA(5-) ⇌ CoA + [Dihydrolipoyllysine-residue succinyltransferase] S-succinyldihydrolipoyllysine | intracellular | 2.3.1.61 | TGAM_RS06960 or TGAM_RS06965 or TGAM_RS06970 or TGAM_RS06985 or TGAM_RS06990 or TGAM_RS06995 or TGAM_RS07000 | -
R03316 | [Dihydrolipoyllysine-residue succinyltransferase] S-succinyldihydrolipoyllysine + Thiamine diphosphate ⇌ 3-Carboxy-1-hydroxypropyl-ThPP + Enzyme N6-(lipoyl)lysine | intracellular | 1.2.4.2 | TGAM_RS06960 or TGAM_RS06965 or TGAM_RS06970 or TGAM_RS06985 or TGAM_RS06990 or TGAM_RS06995 or TGAM_RS07000 | -
R00621 | 2 H(+) + 2-oxoglutarate + Thiamine diphosphate ⇌ CO(2) + 3-Carboxy-1-hydroxypropyl-ThPP | intracellular | 1.2.4.2 | TGAM_RS06960 or TGAM_RS06965 or TGAM_RS06970 or TGAM_RS06985 or TGAM_RS06990 or TGAM_RS06995 or TGAM_RS07000 | -
GTP:oxaloacetate carboxy-lyase (adding GTP;phosphoenolpyruvate-forming) | H(+) + oxaloacetate + GTP ⇌ CO(2) + GDP(2-) + phosphoenolpyruvate | intracellular | 4.1.1.32 | TGAM_RS08950 or MetaCyc_GHFT_1803_MONOMER | -
ITP:oxaloacetate carboxy-lyase (adding ITP; phosphoenolpyruvate-forming) | H(+) + CO(2) + phosphoenolpyruvate + IDP ⇌ ITP(3-) + oxaloacetate | intracellular | 4.1.1.32, 4.1.1.49 | TGAM_RS08950 | -
Pyruvate:carbon-dioxide ligase (ADP-forming) | pyruvate + ATP + bicarbonate ⇌ H(+) + oxaloacetate + ADP + phosphate | intracellular | 6.4.1.1 | TGAM_RS08855 or TGAM_RS10295 or MetaCyc_GHFT_1784_MONOMER | -
ATP:oxaloacetate carboxy-lyase (transphosphorylating;phosphoenolpyruvate-forming) | CO(2) + ADP + phosphoenolpyruvate ⇌ ATP + oxaloacetate | intracellular | 4.1.1.49 | TGAM_RS08950 | -
acetyl-CoA:oxaloacetate C-acetyltransferase (thioester-hydrolysing) | H2O + acetyl-CoA(4-) + oxaloacetate ⇌ H(+) + CoA + citrate | intracellular | 2.3.3.1, 2.3.3.3, 4.1.3.7 | - | -
citrate hydro-lyase (cis-aconitate-forming) | H2O + cis-aconitate(3-) ⇌ citrate | intracellular | 4.2.1.3, 4.2.1.4 | MetaCyc_GHFT_1144_MONOMER | -
pyruvate:ferredoxin 2-oxidoreductase (CoA-acetylating) | H(+) + CO(2) + reduced ferredoxin + acetyl-CoA(4-) ⇌ CoA + oxidized ferredoxin + pyruvate | intracellular | 1.2.7.-, 1.2.7.1 | porB or porA or porD or TGAM_RS01335 or porA or TGAM_RS01350 or MetaCyc_GHFT_265_MONOMER or MetaCyc_GHFT_266_MONOMER or MetaCyc_GHFT_267_MONOMER or MetaCyc_GHFT_271_MONOMER | -
2-oxoglutarate:ferredoxin oxidoreductase (decarboxylating) | 2 H(+) + CO(2) + 2 reduced ferredoxin + succinyl-CoA(5-) ⇌ CoA + 2 oxidized ferredoxin + 2-oxoglutarate | intracellular | 1.2.7.3 | TGAM_RS06960 or TGAM_RS06965 or TGAM_RS06970 or TGAM_RS06985 or TGAM_RS06990 or TGAM_RS06995 or TGAM_RS07000 | -
oxalosuccinate carboxy-lyase (2-oxoglutarate-forming) | H(+) + oxalatosuccinate(3-) ⇌ CO(2) + 2-oxoglutarate | intracellular | 1.1.1.41, 1.1.1.42, 4.1.1.- | - | -
pyruvate:thiamin diphosphate acetaldehydetransferase (decarboxylating) | H(+) + H(+) + pyruvate + Thiamine diphosphate ⇌ CO(2) + 2-Hydroxyethyl-ThPP | intracellular | 1.2.4.1, 2.2.1.6, 4.1.1.1 | porB or porA or porD or TGAM_RS01335 or porA or TGAM_RS01350 | -
R03270 | H(+) + [Dihydrolipoyllysine-residue acetyltransferase] S-acetyldihydrolipoyllysine + Thiamine diphosphate ⇌ 2-Hydroxyethyl-ThPP + Enzyme N6-(lipoyl)lysine | intracellular | 1.2.4.1 | porB or porA or porD or TGAM_RS01335 or porA or TGAM_RS01350 | -
acetyl-CoA:enzyme N6-(dihydrolipoyl)lysine S-acetyltransferase | dihydrolipoylprotein + acetyl-CoA(4-) ⇌ CoA + [Dihydrolipoyllysine-residue acetyltransferase] S-acetyldihydrolipoyllysine | intracellular | 2.3.1.12 | porB or porA or porD or TGAM_RS01335 or porA or TGAM_RS01350 | -

Genes: TGAM_RS08950, MetaCyc_GHFT_1803_MONOMER, porB, porA, porD, TGAM_RS01335, TGAM_RS01350, MetaCyc_GHFT_265_MONOMER, MetaCyc_GHFT_266_MONOMER, MetaCyc_GHFT_267_MONOMER, MetaCyc_GHFT_271_MONOMER, TGAM_RS06960, TGAM_RS06965, TGAM_RS06970, TGAM_RS06985, TGAM_RS06990, TGAM_RS06995, TGAM_RS07000, TGAM_RS01610, TGAM_RS01615, MetaCyc_GHFT_323_MONOMER, MetaCyc_GHFT_324_MONOMER, TGAM_RS08855, TGAM_RS10295, MetaCyc_GHFT_1784_MONOMER, MetaCyc_GHFT_1144_MONOMER

Subsystem: Citrate cycle (TCA cycle)